One subsystem of iCHO2441 (HamedRst/GEM-engine), a genome-scale metabolic model of an organism or community that the file does not name: 7 reactions and 4 genes.
The model file names no subsystems; reactions are grouped by the subsystem or pathway that their identifiers have in BiGG, VMH, KEGG or MetaCyc, so a group may be only a fragment of its pathway.

reaction | equation | compartment | EC | gene rule | PMID
hydrogen-peroxide:hydrogen-peroxide oxidoreductase EC:1.11.1.6 | 2 Hydrogen peroxide → O2 + 2 H2O | cytosol | 1.11.1.21, 1.11.1.6 | 100773774 | -
catalase | 2 Hydrogen peroxide → O2 + 2 H2O | mitochondrion | 1.11.1.21, 1.11.1.6 | 100773774 | -
superoxide dismutase | 2 H+ + 2 superoxide → O2 + Hydrogen peroxide | cytosol | 1.15.1.1 | 100765091 | -
superoxide dismutase, extracellular | 2 H+ + 2 superoxide → Hydrogen peroxide + O2 | extracellular space | 1.15.1.1 | 100765292 | -
superoxide dismutase | 2 H+ + 2 superoxide → O2 + Hydrogen peroxide | mitochondrion | 1.15.1.1 | 100760320 | -
superoxide dismutase, nuclear | 2 H+ + 2 superoxide → Hydrogen peroxide + O2 | nucleus | 1.15.1.1 | 100765091 | -
superoxide dismutase, peroxisome | 2 H+ + 2 superoxide → O2 + Hydrogen peroxide | peroxisome | 1.15.1.1 | 100765091 | -

Subsystem: ROS Detoxification